D-Alanine metabolism in Bacillus subtilis subsp. natto (strain BEST195)
Subsystem of Path2Models BMID000000142630, a genome-scale metabolic model of Bacillus subtilis subsp. natto (strain BEST195). It holds 4 reactions and 6 genes.
The model assigns no subsystems; reactions are grouped by the KEGG pathway of their KEGG reaction, so a group may be only a fragment of its pathway. Arrows are two-way because the pipeline did not curate directions.

1. D-alanine:D-alanine ligase (ADP-forming), EC 6.3.2.4
   H(+) + D-alanyl-D-alanine + ADP + phosphate <-> 2 D-alanine zwitterion + ATP  (intracellular)
   Genes: BSNT_00783

2. D-Alanine:2-oxoglutarate aminotransferase, EC 2.6.1.21
   pyruvate + D-glutamate <-> D-alanine zwitterion + 2-oxoglutarate  (intracellular)
   Genes: BSNT_01657

3. alanine racemase, EC 5.1.1.1
   D-alanine zwitterion <-> L-alanine zwitterion  (intracellular)
   Genes: BSNT_00794 or BSNT_02911

4. D-Alanine:poly(ribitol phosphate) ligase (AMP-forming), EC 6.1.1.13
   H(+) + diphosphate(3-) + AMP + O-D-alanyl-poly(ribitol phosphate) <-> D-alanine zwitterion + poly(ribitol phosphate) + ATP  (intracellular)
   Genes: BSNT_05891 or BSNT_05893